Peptidoglycan biosynthesis in Bifidobacterium animalis subsp. lactis CNCM I-2494
Subsystem of Path2Models BMID000000141858, a genome-scale metabolic model of Bifidobacterium animalis subsp. lactis CNCM I-2494. It holds 12 reactions and 9 genes.
The model assigns no subsystems; reactions are grouped by the KEGG pathway of their KEGG reaction, so a group may be only a fragment of its pathway. Arrows are two-way because the pipeline did not curate directions.

reaction | equation | compartment | EC | gene rule | PMID
MNXR5251_i: UDP-N-acetylmuramoyl-L-alanyl-D-glutamyl-meso-2,6-diaminoheptanedioate:D-alanyl-D-alanine ligase(ADP-forming) | H(+) + UDP-N-acetylmuramoyl-L-alanyl-D-glutamyl-6-carboxy-L-lysyl-D-alanyl-D-alanine + ADP + phosphate ⇌ UDP-N-acetylmuramoyl-L-alanyl-D-gamma-glutamyl-meso-2,6-diaminoheptanedioate(4-) + ATP + D-alanyl-D-alanine | intracellular | 6.3.2.10, 6.3.2.15 | BALAC2494_00041 | -
MNXR614_i: D-alanine:D-alanine ligase (ADP-forming) | H(+) + D-alanyl-D-alanine + ADP + phosphate ⇌ 2 D-alanine zwitterion + ATP | intracellular | 6.3.2.4 | BALAC2494_00876 | -
MNXR56012_i: UDP-N-acetylmuramoyl-L-alanyl-D-glutamyl-L-lysine:alanyl-D-alanine ligase (ADP-forming) | H(+) + ADP + UDP-N-acetyl-alpha-D-muramoyl-L-alanyl-gamma-D-glutamyl-L-lysyl-D-alanyl-D-alanine + phosphate ⇌ ATP + D-alanyl-D-alanine + UDP-N-acetylmuramoyl-L-alanyl-D-gamma-glutamyl-L-lysine(3-) | intracellular | 6.3.2.10 | BALAC2494_00041 | -
MNXR5186_i: UDP-N-acetylmuramoyl-L-alanyl-D-glutamate:(L)-meso-2,6-diaminoheptanedioate gamma-ligase (ADP-forming) | H(+) + UDP-N-acetylmuramoyl-L-alanyl-D-gamma-glutamyl-meso-2,6-diaminoheptanedioate(4-) + ADP + phosphate ⇌ ATP + meso-2,6-diaminopimelic acid dizwitterion + UDP-N-acetylmuramoyl-L-alanyl-D-glutamate(4-) | intracellular | 6.3.2.13 | BALAC2494_00073 | -
MNXR5205_i: UDP-N-acetylmuramoyl-L-alanine:D-glutamate ligase(ADP-forming) | H(+) + ADP + phosphate + UDP-N-acetylmuramoyl-L-alanyl-D-glutamate(4-) ⇌ UDP-N-acetylmuramoyl-L-alaninate(3-) + ATP + D-glutamate | intracellular | 6.3.2.9 | BALAC2494_00043 | -
MNXR55986_i: UDP-N-acetylmuramate:L-alanine ligase (ADP-forming) | H(+) + UDP-N-acetylmuramoyl-L-alaninate(3-) + ADP + phosphate ⇌ ATP + L-alanine zwitterion + UDP-N-acetyl-alpha-D-muramate | intracellular | 6.3.2.8 | BALAC2494_00045 | -
MNXR56251_i: UDP-N-acetylmuramate:NADP+ oxidoreductase | H(+) + NADH(2-) + UDP-N-acetyl-3-O-(1-carboxylatovinyl)-alpha-D-glucosamine ⇌ UDP-N-acetyl-alpha-D-muramate + NAD(+) | intracellular | 1.1.1.158 | BALAC2494_00767 | -
MNXR55988_i: UDP-N-acetylmuramate:NADP+ oxidoreductase | H(+) + UDP-N-acetyl-3-O-(1-carboxylatovinyl)-alpha-D-glucosamine + NADPH ⇌ NADP(+) + UDP-N-acetyl-alpha-D-muramate | intracellular | 1.1.1.158 | BALAC2494_00767 | -
MNXR56541_i: undecaprenyl-diphosphate phosphohydrolase | H2O + Undecaprenyl diphosphate ⇌ H(+) + ditrans,octacis-undecaprenyl phosphate + phosphate | intracellular | 3.6.1.27 | BALAC2494_00292 | -
MNXR59903_i: UDPMurAc(oyl-L-Ala-D-gamma-Glu-L-Lys-D-Ala-D-Ala):undecaprenyl-phosphate phospho-N-acetylmuramoyl-pentapeptide-transferase | undecaprenyldiphosphonato-N-acetylmuramoyl-L-alanyl-D-gamma-glutamyl-L-lysyl-D-alanyl-D-alanine + UMP(2-) ⇌ UDP-N-acetyl-alpha-D-muramoyl-L-alanyl-gamma-D-glutamyl-L-lysyl-D-alanyl-D-alanine + ditrans,octacis-undecaprenyl phosphate | intracellular | 2.7.8.13 | BALAC2494_00042 | -
MNXR36199_i: UDP-N-acetylmuramoyl-L-alanyl-gamma-D-glutamyl-meso-2,6-diaminopimeloyl-D-alanyl-D-alanine:undecaprenyl-phosphate phospho-N-acetylmuramoyl-pentapeptide-transferase | UDP-N-acetylmuramoyl-L-alanyl-D-glutamyl-6-carboxy-L-lysyl-D-alanyl-D-alanine + ditrans,octacis-undecaprenyl phosphate ⇌ N-acetylmuramoyl-L-alanyl-D-glutamyl-meso-2,6-diaminopimelyl-D-alanyl-D-alanine-diphosphoundecaprenol + UMP(2-) | intracellular | 2.7.8.13 | BALAC2494_00042 | -
MNXR60920_i: L-alanyl-tRNA:undecaprenyl-diphospho-N-acetylmuramoyl-(N-acetylglucosamine)-L-alanyl-gamma-D-glutamyl-L-lysyl-(L-alanyl)-D-alanyl-D-alanine alanyltransferase | Undecaprenyl-diphospho-N-acetylmuramoyl-(N-acetylglucosamine)-L-alanyl-gamma-D-glutamyl-L-lysyl-(L-alanyl-L-alanyl)-D-alanyl-D-alanine + tRNA(Ala) ⇌ Undecaprenyl-diphospho-N-acetylmuramoyl-(N-acetylglucosamine)-L-alanyl-gamma-D-glutamyl-L-lysyl-(L-alanyl)-D-alanyl-D-alanine + Ala-tRNA(Ala) | intracellular | 2.3.2.- | BALAC2494_00838 | -